A KEGG organism pathway
Organism: Staphylococcus epidermidis ATCC 12228 (Prokaryotes > Bacteria > Bacilli > Staphylococcus)
The steps and any description are KEGG's general ones. This genome's genes are matched to them by orthology.

[Reactions]
- D-Galactose <=> alpha-D-Galactose (R10619, EC 5.1.3.3). Catalysed by aldose 1-epimerase: SE_1913.
- D-Tagatose 6-phosphate <=> D-Tagatose 1,6-bisphosphate. D-Tagatose 6-phosphate + ATP <=> D-Tagatose 1,6-bisphosphate + ADP (R03236, EC 2.7.1.11, 2.7.1.144). Catalysed by 6-phosphofructokinase 1: SE_1374; tagatose 6-phosphate kinase: SE_1785.
- D-Tagatose 1,6-bisphosphate <=> Glycerone phosphate + D-Glyceraldehyde 3-phosphate (R01069, EC 4.1.2.40). Catalysed by tagatose 1,6-diphosphate aldolase: SE_1784.
- D-Tagatose 6-phosphate <=> D-Tagatose 1,6-bisphosphate. CTP + D-Tagatose 6-phosphate <=> CDP + D-Tagatose 1,6-bisphosphate (R03237, EC 2.7.1.11). Catalysed by 6-phosphofructokinase 1: SE_1374.
- D-Tagatose 6-phosphate <=> D-Tagatose 1,6-bisphosphate. UTP + D-Tagatose 6-phosphate <=> UDP + D-Tagatose 1,6-bisphosphate (R03238, EC 2.7.1.11). Catalysed by 6-phosphofructokinase 1: SE_1374.
- D-Tagatose 6-phosphate <=> D-Tagatose 1,6-bisphosphate. ITP + D-Tagatose 6-phosphate <=> IDP + D-Tagatose 1,6-bisphosphate (R03239, EC 2.7.1.11). Catalysed by 6-phosphofructokinase 1: SE_1374.
- alpha-D-Glucose <=> alpha-D-Glucose 6-phosphate. ATP + alpha-D-Glucose <=> ADP + alpha-D-Glucose 6-phosphate (R01786, EC 2.7.1.2). Catalysed by glucokinase: SE_1233.
- Lactose => Lactose 6'-phosphate. Protein N(pi)-phospho-L-histidine + Lactose <=> Protein histidine + Lactose 6'-phosphate (R04393, EC 2.7.1.207). Catalysed by lactose PTS system EIIA component: SE_1783; lactose PTS system EIICB component: SE_1782.
- Lactose 6'-phosphate => D-Galactose 6-phosphate. Lactose 6'-phosphate + H2O <=> beta-D-Glucose + D-Galactose 6-phosphate (R03256, EC 3.2.1.85). Catalysed by 6-phospho-beta-galactosidase: SE_1781.
- D-Galactose 6-phosphate <=> D-Tagatose 6-phosphate (R03240, EC 5.3.1.26). Catalysed by galactose-6-phosphate isomerase: SE_1786, SE_1787.
- Sucrose => D-Glucose + D-Fructose. Sucrose + H2O <=> D-Fructose + D-Glucose (R00801, EC 3.2.1.20, 3.2.1.26). Catalysed by alpha-glucosidase: SE_1191; beta-fructofuranosidase: SE_1640.
- Raffinose => Melibiose. Raffinose + H2O <=> Melibiose + D-Fructose (R02410, EC 3.2.1.26). Catalysed by beta-fructofuranosidase: SE_1640.
- Stachyose => D-Gal alpha 1->6D-Gal alpha 1->6D-Glucose. Stachyose + H2O <=> D-Gal alpha 1->6D-Gal alpha 1->6D-Glucose + D-Fructose (R03635, EC 3.2.1.26). Catalysed by beta-fructofuranosidase: SE_1640.
- D-Glucose 1-phosphate <=> UDP-glucose. UTP + D-Glucose 1-phosphate <=> Diphosphate + UDP-glucose (R00289, EC 2.7.7.9). Catalysed by UTP--glucose-1-phosphate uridylyltransferase: SE_2043.
- D-Glucose 1-phosphate <=> alpha-D-Glucose 6-phosphate (R00959, EC 5.4.2.2). Catalysed by phosphoglucomutase: SE_2042.

Name of this pathway: Galactose metabolism - Staphylococcus epidermidis ATCC 12228
KEGG pathway sep00052
Class: Metabolism > Carbohydrate metabolism
